Reactions with no subsystem in an organism or community that the file does not name (part 74 of 115)
Subsystem of modelKMX_Insulin (edkerk/pcSecYeastSpecies), a genome-scale metabolic model of an organism or community that the file does not name. It holds 17127 reactions and 738 genes.

14679. KLMA_80235_Post_translation_PSTB_sec_Get3_complex
   ATP + H2O + KLMA 80235 translocate 1 -> H+ + ADP + phosphate + KLMA 80235 translocate 2  (cytoplasm)

14680. KLMA_80238_Post_translation_PSTA_sec_RAC_complex
   KLMA 80238 peptide -> KLMA 80238 translocate 1  (cytoplasm)

14681. KLMA_80238_Post_translation_PSTA_sec_Ssa1_Ydj1_Snl1_complex
   ATP + H2O + KLMA 80238 translocate 1 -> H+ + ADP + phosphate + KLMA 80238 translocate 2  (cytoplasm)

14682. KLMA_80238_Post_translation_PSTA_sec_SEC61SEC63C_complex
   KLMA 80238 translocate 2 -> KLMA 80238 translocate 3  (cytoplasm)

14683. KLMA_80273_Post_translation_PSTA_sec_RAC_complex
   KLMA 80273 peptide -> KLMA 80273 translocate 1  (cytoplasm)

14684. KLMA_80273_Post_translation_PSTA_sec_Ssa1_Ydj1_Snl1_complex
   ATP + H2O + KLMA 80273 translocate 1 -> H+ + ADP + phosphate + KLMA 80273 translocate 2  (cytoplasm)

14685. KLMA_80273_Post_translation_PSTA_sec_SEC61SEC63C_complex
   KLMA 80273 translocate 2 -> KLMA 80273 translocate 3  (cytoplasm)

14686. KLMA_80276 signal peptide recognition (KLMA_80276_co_translation_TC_sec_SRPC_complex)
   KLMA 80276 peptide -> KLMA 80276 translocate 1  (cytoplasm)

14687. KLMA_80276 signal peptide recognition (KLMA_80276_co_translation_TC_sec_SRC_complex)
   KLMA 80276 translocate 1 -> KLMA 80276 translocate 2  (cytoplasm)

14688. Biding of KLMA_80276-SRPC-SRC to the translocator SEC61C SRCPC and SRC dissociation (KLMA_80276_co_translation_TC_sec_SEC61C_complex)
   2 H2O + 2 GTP + KLMA 80276 translocate 2 -> H+ + 2 phosphate + 2 GDP + KLMA 80276 translocate 3  (cytoplasm)

14689. Biding of KLMA_80276-SRPC-SRC to the translocator SEC61C alternative SRCPC and SRC dissociation (KLMA_80276_co_translation_TC_sec_SSH1C_complex)
   2 H2O + 2 GTP + KLMA 80276 translocate 2 -> H+ + 2 phosphate + 2 GDP + KLMA 80276 translocate 3  (cytoplasm)

14690. KLMA_80292 signal peptide recognition (KLMA_80292_co_translation_TC_sec_SRPC_complex)
   KLMA 80292 peptide -> KLMA 80292 translocate 1  (cytoplasm)

14691. KLMA_80292 signal peptide recognition (KLMA_80292_co_translation_TC_sec_SRC_complex)
   KLMA 80292 translocate 1 -> KLMA 80292 translocate 2  (cytoplasm)

14692. Biding of KLMA_80292-SRPC-SRC to the translocator SEC61C SRCPC and SRC dissociation (KLMA_80292_co_translation_TC_sec_SEC61C_complex)
   2 H2O + 2 GTP + KLMA 80292 translocate 2 -> H+ + 2 phosphate + 2 GDP + KLMA 80292 translocate 3  (cytoplasm)

14693. Biding of KLMA_80292-SRPC-SRC to the translocator SEC61C alternative SRCPC and SRC dissociation (KLMA_80292_co_translation_TC_sec_SSH1C_complex)
   2 H2O + 2 GTP + KLMA 80292 translocate 2 -> H+ + 2 phosphate + 2 GDP + KLMA 80292 translocate 3  (cytoplasm)

14694. KLMA_80294 folding into c (KLMA_80294_folding_c)
   KLMA 80294 peptide -> KLMA 80294 folding  (cytoplasm)

14695. KLMA_80294 Misfolding (KLMA_80294_misfold_c)
   KLMA 80294 folding -> KLMA 80294 misfolding  (cytoplasm)

14696. KLMA_80294 Misfolding (KLMA_80294_degradation_misfolding_c)
   KLMA 80294 misfolding -> KLMA 80294 subunit  (cytoplasm)

14697. r_KLMA_80294_subunit_degradation
   380 ATP + 380 H2O + KLMA 80294 subunit -> 380 H+ + 380 ADP + 380 phosphate + 15 L-glycine + 23 L-serine + 24 L-glutamate + 10 L-glutamine + 20 L-aspartate + 15 L-alanine + 7 L-asparagine + 9 L-arginine + 17 L-threonine + 3 L-cysteine + 5 L-tryptophan + 8 L-methionine + 23 L-leucine + 26 L-valine + 19 L-isoleucine + 21 L-lysine + 15 L-proline + 10 L-histidine + 12 L-phenylalanine + 12 L-tyrosine  (cytoplasm)

14698. KLMA_80299 folding into c (KLMA_80299_folding_c)
   KLMA 80299 peptide -> KLMA 80299 folding  (cytoplasm)

14699. KLMA_80299 Misfolding (KLMA_80299_misfold_c)
   KLMA 80299 folding -> KLMA 80299 misfolding  (cytoplasm)

14700. KLMA_80299 Misfolding (KLMA_80299_degradation_misfolding_c)
   KLMA 80299 misfolding -> KLMA 80299 subunit  (cytoplasm)

14701. r_KLMA_80299_subunit_degradation
   1801 ATP + 1801 H2O + KLMA 80299 subunit -> 1801 H+ + 1801 ADP + 1801 phosphate + 95 L-glycine + 110 L-serine + 80 L-glutamate + 47 L-glutamine + 90 L-aspartate + 93 L-alanine + 61 L-asparagine + 61 L-arginine + 87 L-threonine + 12 L-cysteine + 16 L-tryptophan + 18 L-methionine + 142 L-leucine + 108 L-valine + 85 L-isoleucine + 85 L-lysine + 70 L-proline + 24 L-histidine + 58 L-phenylalanine + 45 L-tyrosine  (cytoplasm)

14702. KLMA_80301 folding into c (KLMA_80301_folding_c)
   KLMA 80301 peptide -> KLMA 80301 folding  (cytoplasm)

14703. KLMA_80301 Misfolding (KLMA_80301_misfold_c)
   KLMA 80301 folding -> KLMA 80301 misfolding  (cytoplasm)

14704. KLMA_80301 Misfolding (KLMA_80301_degradation_misfolding_c)
   KLMA 80301 misfolding -> KLMA 80301 subunit  (cytoplasm)

14705. r_KLMA_80301_subunit_degradation
   205 ATP + 205 H2O + KLMA 80301 subunit -> 205 H+ + 205 ADP + 205 phosphate + 11 L-glycine + 11 L-serine + 13 L-glutamate + 8 L-glutamine + 9 L-aspartate + 8 L-alanine + 7 L-asparagine + 8 L-arginine + 5 L-threonine + 4 L-cysteine + L-tryptophan + 4 L-methionine + 9 L-leucine + 11 L-valine + 6 L-isoleucine + 15 L-lysine + 6 L-proline + 5 L-histidine + 12 L-phenylalanine + 6 L-tyrosine  (cytoplasm)

14706. KLMA_80302 folding into c (KLMA_80302_folding_c)
   KLMA 80302 peptide -> KLMA 80302 folding  (cytoplasm)

14707. KLMA_80302 Misfolding (KLMA_80302_misfold_c)
   KLMA 80302 folding -> KLMA 80302 misfolding  (cytoplasm)

14708. KLMA_80302 Misfolding (KLMA_80302_degradation_misfolding_c)
   KLMA 80302 misfolding -> KLMA 80302 subunit  (cytoplasm)

14709. r_KLMA_80302_subunit_degradation
   882 ATP + 882 H2O + KLMA 80302 subunit -> 882 H+ + 882 ADP + 882 phosphate + 60 L-glycine + 52 L-serine + 42 L-glutamate + 26 L-glutamine + 35 L-aspartate + 65 L-alanine + 32 L-asparagine + 22 L-arginine + 32 L-threonine + 3 L-cysteine + 8 L-tryptophan + 5 L-methionine + 67 L-leucine + 44 L-valine + 35 L-isoleucine + 41 L-lysine + 38 L-proline + 17 L-histidine + 31 L-phenylalanine + 25 L-tyrosine  (cytoplasm)

14710. KLMA_80306 folding into c (KLMA_80306_folding_c)
   KLMA 80306 peptide -> KLMA 80306 folding  (cytoplasm)

14711. KLMA_80306 Misfolding (KLMA_80306_misfold_c)
   KLMA 80306 folding -> KLMA 80306 misfolding  (cytoplasm)

14712. KLMA_80306 Misfolding (KLMA_80306_degradation_misfolding_c)
   KLMA 80306 misfolding -> KLMA 80306 subunit  (cytoplasm)

14713. r_KLMA_80306_subunit_degradation
   456 ATP + 456 H2O + KLMA 80306 subunit -> 456 H+ + 456 ADP + 456 phosphate + 43 L-glycine + 19 L-serine + 24 L-glutamate + 9 L-glutamine + 15 L-aspartate + 38 L-alanine + 11 L-asparagine + 6 L-arginine + 15 L-threonine + 6 L-cysteine + 5 L-tryptophan + 8 L-methionine + 23 L-leucine + 36 L-valine + 22 L-isoleucine + 30 L-lysine + 15 L-proline + 6 L-histidine + 8 L-phenylalanine + 13 L-tyrosine  (cytoplasm)

14714. KLMA_80312 folding into c (KLMA_80312_folding_c)
   KLMA 80312 peptide -> KLMA 80312 folding  (cytoplasm)

14715. KLMA_80312 Misfolding (KLMA_80312_misfold_c)
   KLMA 80312 folding -> KLMA 80312 misfolding  (cytoplasm)

14716. KLMA_80312 Misfolding (KLMA_80312_degradation_misfolding_c)
   KLMA 80312 misfolding -> KLMA 80312 subunit  (cytoplasm)

14717. r_KLMA_80312_subunit_degradation
   865 ATP + 865 H2O + KLMA 80312 subunit -> 865 H+ + 865 ADP + 865 phosphate + 40 L-glycine + 39 L-serine + 67 L-glutamate + 14 L-glutamine + 40 L-aspartate + 56 L-alanine + 22 L-asparagine + 36 L-arginine + 33 L-threonine + 5 L-cysteine + 7 L-tryptophan + 15 L-methionine + 53 L-leucine + 51 L-valine + 36 L-isoleucine + 59 L-lysine + 30 L-proline + 12 L-histidine + 32 L-phenylalanine + 20 L-tyrosine  (cytoplasm)

14718. KLMA_80317 folding into c (KLMA_80317_folding_c)
   KLMA 80317 peptide -> KLMA 80317 folding  (cytoplasm)

14719. KLMA_80317 Misfolding (KLMA_80317_misfold_c)
   KLMA 80317 folding -> KLMA 80317 misfolding  (cytoplasm)

14720. KLMA_80317 Misfolding (KLMA_80317_degradation_misfolding_c)
   KLMA 80317 misfolding -> KLMA 80317 subunit  (cytoplasm)

14721. r_KLMA_80317_subunit_degradation
   656 ATP + 656 H2O + KLMA 80317 subunit -> 656 H+ + 656 ADP + 656 phosphate + 35 L-glycine + 41 L-serine + 40 L-glutamate + 19 L-glutamine + 20 L-aspartate + 27 L-alanine + 28 L-asparagine + 18 L-arginine + 20 L-threonine + 5 L-cysteine + 10 L-tryptophan + 9 L-methionine + 47 L-leucine + 42 L-valine + 35 L-isoleucine + 31 L-lysine + 20 L-proline + 14 L-histidine + 24 L-phenylalanine + 21 L-tyrosine  (cytoplasm)

14722. KLMA_80318 folding into c (KLMA_80318_folding_c)
   KLMA 80318 peptide -> KLMA 80318 folding  (cytoplasm)

14723. KLMA_80318 Misfolding (KLMA_80318_misfold_c)
   KLMA 80318 folding -> KLMA 80318 misfolding  (cytoplasm)

14724. KLMA_80318 Misfolding (KLMA_80318_degradation_misfolding_c)
   KLMA 80318 misfolding -> KLMA 80318 subunit  (cytoplasm)

14725. r_KLMA_80318_subunit_degradation
   741 ATP + 741 H2O + KLMA 80318 subunit -> 741 H+ + 741 ADP + 741 phosphate + 40 L-glycine + 40 L-serine + 46 L-glutamate + 18 L-glutamine + 32 L-aspartate + 39 L-alanine + 26 L-asparagine + 18 L-arginine + 31 L-threonine + 3 L-cysteine + 7 L-tryptophan + 14 L-methionine + 57 L-leucine + 35 L-valine + 34 L-isoleucine + 41 L-lysine + 34 L-proline + 10 L-histidine + 20 L-phenylalanine + 26 L-tyrosine  (cytoplasm)

14726. KLMA_80322 signal peptide recognition (KLMA_80322_co_translation_TC_sec_SRPC_complex)
   KLMA 80322 peptide -> KLMA 80322 translocate 1  (cytoplasm)

14727. KLMA_80322 signal peptide recognition (KLMA_80322_co_translation_TC_sec_SRC_complex)
   KLMA 80322 translocate 1 -> KLMA 80322 translocate 2  (cytoplasm)

14728. Biding of KLMA_80322-SRPC-SRC to the translocator SEC61C SRCPC and SRC dissociation (KLMA_80322_co_translation_TC_sec_SEC61C_complex)
   2 H2O + 2 GTP + KLMA 80322 translocate 2 -> H+ + 2 phosphate + 2 GDP + KLMA 80322 translocate 3  (cytoplasm)

14729. Biding of KLMA_80322-SRPC-SRC to the translocator SEC61C alternative SRCPC and SRC dissociation (KLMA_80322_co_translation_TC_sec_SSH1C_complex)
   2 H2O + 2 GTP + KLMA 80322 translocate 2 -> H+ + 2 phosphate + 2 GDP + KLMA 80322 translocate 3  (cytoplasm)

14730. KLMA_80332 folding into c (KLMA_80332_folding_c)
   KLMA 80332 peptide -> KLMA 80332 folding  (cytoplasm)

14731. KLMA_80332 Misfolding (KLMA_80332_misfold_c)
   KLMA 80332 folding -> KLMA 80332 misfolding  (cytoplasm)

14732. KLMA_80332 Misfolding (KLMA_80332_degradation_misfolding_c)
   KLMA 80332 misfolding -> KLMA 80332 subunit  (cytoplasm)

14733. r_KLMA_80332_subunit_degradation
   336 ATP + 336 H2O + KLMA 80332 subunit -> 336 H+ + 336 ADP + 336 phosphate + 7 L-glycine + 15 L-serine + 28 L-glutamate + 7 L-glutamine + 15 L-aspartate + 10 L-alanine + 13 L-asparagine + 13 L-arginine + 14 L-threonine + L-cysteine + L-tryptophan + 5 L-methionine + 22 L-leucine + 16 L-valine + 26 L-isoleucine + 24 L-lysine + 14 L-proline + 5 L-histidine + 14 L-phenylalanine + 10 L-tyrosine  (cytoplasm)

14734. KLMA_80334 folding into c (KLMA_80334_folding_c)
   KLMA 80334 peptide -> KLMA 80334 folding  (cytoplasm)

14735. KLMA_80334 Misfolding (KLMA_80334_misfold_c)
   KLMA 80334 folding -> KLMA 80334 misfolding  (cytoplasm)

14736. KLMA_80334 Misfolding (KLMA_80334_degradation_misfolding_c)
   KLMA 80334 misfolding -> KLMA 80334 subunit  (cytoplasm)

14737. r_KLMA_80334_subunit_degradation
   197 ATP + 197 H2O + KLMA 80334 subunit -> 197 H+ + 197 ADP + 197 phosphate + 20 L-glycine + 7 L-serine + 16 L-glutamate + 2 L-glutamine + 9 L-aspartate + 6 L-alanine + 5 L-asparagine + 6 L-arginine + 9 L-threonine + 5 L-cysteine + 2 L-tryptophan + 7 L-methionine + 11 L-leucine + 8 L-valine + 11 L-isoleucine + 11 L-lysine + 5 L-proline + 3 L-histidine + 3 L-phenylalanine + 7 L-tyrosine  (cytoplasm)

14738. KLMA_80337_Post_translation_PSTB_sec_Sgt2_Get4_Get5_complex
   KLMA 80337 peptide -> KLMA 80337 translocate 1  (cytoplasm)

14739. KLMA_80337_Post_translation_PSTB_sec_Get3_complex
   ATP + H2O + KLMA 80337 translocate 1 -> H+ + ADP + phosphate + KLMA 80337 translocate 2  (cytoplasm)

14740. KLMA_80339 folding into c (KLMA_80339_folding_c)
   KLMA 80339 peptide -> KLMA 80339 folding  (cytoplasm)

14741. KLMA_80339 Misfolding (KLMA_80339_misfold_c)
   KLMA 80339 folding -> KLMA 80339 misfolding  (cytoplasm)

14742. KLMA_80339 Misfolding (KLMA_80339_degradation_misfolding_c)
   KLMA 80339 misfolding -> KLMA 80339 subunit  (cytoplasm)

14743. r_KLMA_80339_subunit_degradation
   475 ATP + 475 H2O + KLMA 80339 subunit -> 475 H+ + 475 ADP + 475 phosphate + 36 L-glycine + 22 L-serine + 30 L-glutamate + 9 L-glutamine + 17 L-aspartate + 29 L-alanine + 11 L-asparagine + 12 L-arginine + 13 L-threonine + 11 L-cysteine + 4 L-tryptophan + 7 L-methionine + 29 L-leucine + 30 L-valine + 21 L-isoleucine + 29 L-lysine + 19 L-proline + 10 L-histidine + 15 L-phenylalanine + 13 L-tyrosine  (cytoplasm)

14744. KLMA_80344 folding into c (KLMA_80344_folding_c)
   KLMA 80344 peptide -> KLMA 80344 folding  (cytoplasm)

14745. KLMA_80344 Misfolding (KLMA_80344_misfold_c)
   KLMA 80344 folding -> KLMA 80344 misfolding  (cytoplasm)

14746. KLMA_80344 Misfolding (KLMA_80344_degradation_misfolding_c)
   KLMA 80344 misfolding -> KLMA 80344 subunit  (cytoplasm)

14747. r_KLMA_80344_subunit_degradation
   659 ATP + 659 H2O + KLMA 80344 subunit -> 659 H+ + 659 ADP + 659 phosphate + 30 L-glycine + 31 L-serine + 35 L-glutamate + 27 L-glutamine + 30 L-aspartate + 35 L-alanine + 17 L-asparagine + 19 L-arginine + 31 L-threonine + 7 L-cysteine + 2 L-tryptophan + 16 L-methionine + 41 L-leucine + 32 L-valine + 37 L-isoleucine + 37 L-lysine + 28 L-proline + 15 L-histidine + 18 L-phenylalanine + 20 L-tyrosine  (cytoplasm)

14748. KLMA_80348 folding into c (KLMA_80348_folding_c)
   KLMA 80348 peptide -> KLMA 80348 folding  (cytoplasm)

14749. KLMA_80348 Misfolding (KLMA_80348_misfold_c)
   KLMA 80348 folding -> KLMA 80348 misfolding  (cytoplasm)

14750. KLMA_80348 Misfolding (KLMA_80348_degradation_misfolding_c)
   KLMA 80348 misfolding -> KLMA 80348 subunit  (cytoplasm)

14751. r_KLMA_80348_subunit_degradation
   998 ATP + 998 H2O + KLMA 80348 subunit -> 998 H+ + 998 ADP + 998 phosphate + 39 L-glycine + 46 L-serine + 56 L-glutamate + 36 L-glutamine + 46 L-aspartate + 65 L-alanine + 36 L-asparagine + 34 L-arginine + 37 L-threonine + 3 L-cysteine + 10 L-tryptophan + 10 L-methionine + 68 L-leucine + 67 L-valine + 39 L-isoleucine + 60 L-lysine + 42 L-proline + 11 L-histidine + 37 L-phenylalanine + 27 L-tyrosine  (cytoplasm)

14752. KLMA_80361 folding into c (KLMA_80361_folding_c)
   KLMA 80361 peptide -> KLMA 80361 folding  (cytoplasm)

14753. KLMA_80361 Misfolding (KLMA_80361_misfold_c)
   KLMA 80361 folding -> KLMA 80361 misfolding  (cytoplasm)

14754. KLMA_80361 Misfolding (KLMA_80361_degradation_misfolding_c)
   KLMA 80361 misfolding -> KLMA 80361 subunit  (cytoplasm)

14755. r_KLMA_80361_subunit_degradation
   418 ATP + 418 H2O + KLMA 80361 subunit -> 418 H+ + 418 ADP + 418 phosphate + 17 L-glycine + 22 L-serine + 18 L-glutamate + 11 L-glutamine + 22 L-aspartate + 31 L-alanine + 17 L-asparagine + 15 L-arginine + 20 L-threonine + 6 L-cysteine + 9 L-methionine + 33 L-leucine + 21 L-valine + 30 L-isoleucine + 15 L-lysine + 10 L-proline + 12 L-histidine + 7 L-phenylalanine + 7 L-tyrosine  (cytoplasm)

14756. KLMA_80367 folding into c (KLMA_80367_folding_c)
   KLMA 80367 peptide -> KLMA 80367 folding  (cytoplasm)

14757. KLMA_80367 Misfolding (KLMA_80367_misfold_c)
   KLMA 80367 folding -> KLMA 80367 misfolding  (cytoplasm)

14758. KLMA_80367 Misfolding (KLMA_80367_degradation_misfolding_c)
   KLMA 80367 misfolding -> KLMA 80367 subunit  (cytoplasm)

14759. r_KLMA_80367_subunit_degradation
   845 ATP + 845 H2O + KLMA 80367 subunit -> 845 H+ + 845 ADP + 845 phosphate + 55 L-glycine + 42 L-serine + 54 L-glutamate + 18 L-glutamine + 45 L-aspartate + 65 L-alanine + 32 L-asparagine + 29 L-arginine + 49 L-threonine + 2 L-cysteine + L-tryptophan + 7 L-methionine + 47 L-leucine + 44 L-valine + 38 L-isoleucine + 50 L-lysine + 28 L-proline + 5 L-histidine + 28 L-phenylalanine + 12 L-tyrosine  (cytoplasm)

14760. KLMA_80369 folding into c (KLMA_80369_folding_c)
   KLMA 80369 peptide -> KLMA 80369 folding  (cytoplasm)

14761. KLMA_80369 Misfolding (KLMA_80369_misfold_c)
   KLMA 80369 folding -> KLMA 80369 misfolding  (cytoplasm)

14762. KLMA_80369 Misfolding (KLMA_80369_degradation_misfolding_c)
   KLMA 80369 misfolding -> KLMA 80369 subunit  (cytoplasm)

14763. r_KLMA_80369_subunit_degradation
   1394 ATP + 1394 H2O + KLMA 80369 subunit -> 1394 H+ + 1394 ADP + 1394 phosphate + 54 L-glycine + 61 L-serine + 85 L-glutamate + 20 L-glutamine + 75 L-aspartate + 57 L-alanine + 45 L-asparagine + 46 L-arginine + 63 L-threonine + 11 L-cysteine + 22 L-tryptophan + 17 L-methionine + 97 L-leucine + 83 L-valine + 71 L-isoleucine + 95 L-lysine + 52 L-proline + 21 L-histidine + 50 L-phenylalanine + 49 L-tyrosine  (cytoplasm)

14764. KLMA_80379 signal peptide recognition (KLMA_80379_co_translation_TC_sec_SRPC_complex)
   KLMA 80379 peptide -> KLMA 80379 translocate 1  (cytoplasm)

14765. KLMA_80379 signal peptide recognition (KLMA_80379_co_translation_TC_sec_SRC_complex)
   KLMA 80379 translocate 1 -> KLMA 80379 translocate 2  (cytoplasm)

14766. Biding of KLMA_80379-SRPC-SRC to the translocator SEC61C SRCPC and SRC dissociation (KLMA_80379_co_translation_TC_sec_SEC61C_complex)
   2 H2O + 2 GTP + KLMA 80379 translocate 2 -> H+ + 2 phosphate + 2 GDP + KLMA 80379 translocate 3  (cytoplasm)

14767. Biding of KLMA_80379-SRPC-SRC to the translocator SEC61C alternative SRCPC and SRC dissociation (KLMA_80379_co_translation_TC_sec_SSH1C_complex)
   2 H2O + 2 GTP + KLMA 80379 translocate 2 -> H+ + 2 phosphate + 2 GDP + KLMA 80379 translocate 3  (cytoplasm)

14768. KLMA_80389_Post_translation_PSTA_sec_RAC_complex
   KLMA 80389 peptide -> KLMA 80389 translocate 1  (cytoplasm)

14769. KLMA_80389_Post_translation_PSTA_sec_Ssa1_Ydj1_Snl1_complex
   ATP + H2O + KLMA 80389 translocate 1 -> H+ + ADP + phosphate + KLMA 80389 translocate 2  (cytoplasm)

14770. KLMA_80389_Post_translation_PSTA_sec_SEC61SEC63C_complex
   KLMA 80389 translocate 2 -> KLMA 80389 translocate 3  (cytoplasm)

14771. KLMA_80406 folding into c (KLMA_80406_folding_c)
   KLMA 80406 peptide -> KLMA 80406 folding  (cytoplasm)

14772. KLMA_80406 Misfolding (KLMA_80406_misfold_c)
   KLMA 80406 folding -> KLMA 80406 misfolding  (cytoplasm)

14773. KLMA_80406 Misfolding (KLMA_80406_degradation_misfolding_c)
   KLMA 80406 misfolding -> KLMA 80406 subunit  (cytoplasm)

14774. r_KLMA_80406_subunit_degradation
   496 ATP + 496 H2O + KLMA 80406 subunit -> 496 H+ + 496 ADP + 496 phosphate + 19 L-glycine + 30 L-serine + 24 L-glutamate + 14 L-glutamine + 26 L-aspartate + 29 L-alanine + 15 L-asparagine + 16 L-arginine + 23 L-threonine + 2 L-cysteine + 4 L-tryptophan + 5 L-methionine + 40 L-leucine + 26 L-valine + 24 L-isoleucine + 24 L-lysine + 15 L-proline + 15 L-histidine + 17 L-phenylalanine + 15 L-tyrosine  (cytoplasm)

14775. KLMA_80411_Post_translation_PSTA_sec_RAC_complex
   KLMA 80411 peptide -> KLMA 80411 translocate 1  (cytoplasm)

14776. KLMA_80411_Post_translation_PSTA_sec_Ssa1_Ydj1_Snl1_complex
   ATP + H2O + KLMA 80411 translocate 1 -> H+ + ADP + phosphate + KLMA 80411 translocate 2  (cytoplasm)

14777. KLMA_80411_Post_translation_PSTA_sec_SEC61SEC63C_complex
   KLMA 80411 translocate 2 -> KLMA 80411 translocate 3  (cytoplasm)

14778. KLMA_80412 folding into c (KLMA_80412_folding_c)
   KLMA 80412 peptide -> KLMA 80412 folding  (cytoplasm)

14779. KLMA_80412 Misfolding (KLMA_80412_misfold_c)
   KLMA 80412 folding -> KLMA 80412 misfolding  (cytoplasm)

14780. KLMA_80412 Misfolding (KLMA_80412_degradation_misfolding_c)
   KLMA 80412 misfolding -> KLMA 80412 subunit  (cytoplasm)

14781. r_KLMA_80412_subunit_degradation
   868 ATP + 868 H2O + KLMA 80412 subunit -> 868 H+ + 868 ADP + 868 phosphate + 50 L-glycine + 56 L-serine + 45 L-glutamate + 21 L-glutamine + 38 L-aspartate + 55 L-alanine + 25 L-asparagine + 28 L-arginine + 46 L-threonine + 12 L-cysteine + 15 L-tryptophan + 15 L-methionine + 52 L-leucine + 52 L-valine + 34 L-isoleucine + 43 L-lysine + 29 L-proline + 8 L-histidine + 23 L-phenylalanine + 22 L-tyrosine  (cytoplasm)

14782. KLMA_80415 signal peptide recognition (KLMA_80415_co_translation_TC_sec_SRPC_complex)
   KLMA 80415 peptide -> KLMA 80415 translocate 1  (cytoplasm)

14783. KLMA_80415 signal peptide recognition (KLMA_80415_co_translation_TC_sec_SRC_complex)
   KLMA 80415 translocate 1 -> KLMA 80415 translocate 2  (cytoplasm)

14784. Biding of KLMA_80415-SRPC-SRC to the translocator SEC61C SRCPC and SRC dissociation (KLMA_80415_co_translation_TC_sec_SEC61C_complex)
   2 H2O + 2 GTP + KLMA 80415 translocate 2 -> H+ + 2 phosphate + 2 GDP + KLMA 80415 translocate 3  (cytoplasm)

14785. Biding of KLMA_80415-SRPC-SRC to the translocator SEC61C alternative SRCPC and SRC dissociation (KLMA_80415_co_translation_TC_sec_SSH1C_complex)
   2 H2O + 2 GTP + KLMA 80415 translocate 2 -> H+ + 2 phosphate + 2 GDP + KLMA 80415 translocate 3  (cytoplasm)

14786. KLMA_80416_Post_translation_PSTA_sec_RAC_complex
   KLMA 80416 peptide -> KLMA 80416 translocate 1  (cytoplasm)

14787. KLMA_80416_Post_translation_PSTA_sec_Ssa1_Ydj1_Snl1_complex
   ATP + H2O + KLMA 80416 translocate 1 -> H+ + ADP + phosphate + KLMA 80416 translocate 2  (cytoplasm)

14788. KLMA_80416_Post_translation_PSTA_sec_SEC61SEC63C_complex
   KLMA 80416 translocate 2 -> KLMA 80416 translocate 3  (cytoplasm)

14789. KLMA_80427_Post_translation_PSTA_sec_RAC_complex
   KLMA 80427 peptide -> KLMA 80427 translocate 1  (cytoplasm)

14790. KLMA_80427_Post_translation_PSTA_sec_Ssa1_Ydj1_Snl1_complex
   ATP + H2O + KLMA 80427 translocate 1 -> H+ + ADP + phosphate + KLMA 80427 translocate 2  (cytoplasm)

14791. KLMA_80427_Post_translation_PSTA_sec_SEC61SEC63C_complex
   KLMA 80427 translocate 2 -> KLMA 80427 translocate 3  (cytoplasm)

14792. KLMA_90002 signal peptide recognition (KLMA_90002_co_translation_TC_sec_SRPC_complex)
   KLMA 90002 peptide -> KLMA 90002 translocate 1  (cytoplasm)

14793. KLMA_90002 signal peptide recognition (KLMA_90002_co_translation_TC_sec_SRC_complex)
   KLMA 90002 translocate 1 -> KLMA 90002 translocate 2  (cytoplasm)

14794. Biding of KLMA_90002-SRPC-SRC to the translocator SEC61C SRCPC and SRC dissociation (KLMA_90002_co_translation_TC_sec_SEC61C_complex)
   2 H2O + 2 GTP + KLMA 90002 translocate 2 -> H+ + 2 phosphate + 2 GDP + KLMA 90002 translocate 3  (cytoplasm)

14795. Biding of KLMA_90002-SRPC-SRC to the translocator SEC61C alternative SRCPC and SRC dissociation (KLMA_90002_co_translation_TC_sec_SSH1C_complex)
   2 H2O + 2 GTP + KLMA 90002 translocate 2 -> H+ + 2 phosphate + 2 GDP + KLMA 90002 translocate 3  (cytoplasm)

14796. KLMA_90003 signal peptide recognition (KLMA_90003_co_translation_TC_sec_SRPC_complex)
   KLMA 90003 peptide -> KLMA 90003 translocate 1  (cytoplasm)

14797. KLMA_90003 signal peptide recognition (KLMA_90003_co_translation_TC_sec_SRC_complex)
   KLMA 90003 translocate 1 -> KLMA 90003 translocate 2  (cytoplasm)

14798. Biding of KLMA_90003-SRPC-SRC to the translocator SEC61C SRCPC and SRC dissociation (KLMA_90003_co_translation_TC_sec_SEC61C_complex)
   2 H2O + 2 GTP + KLMA 90003 translocate 2 -> H+ + 2 phosphate + 2 GDP + KLMA 90003 translocate 3  (cytoplasm)

14799. Biding of KLMA_90003-SRPC-SRC to the translocator SEC61C alternative SRCPC and SRC dissociation (KLMA_90003_co_translation_TC_sec_SSH1C_complex)
   2 H2O + 2 GTP + KLMA 90003 translocate 2 -> H+ + 2 phosphate + 2 GDP + KLMA 90003 translocate 3  (cytoplasm)

14800. KLMA_90009 signal peptide recognition (KLMA_90009_co_translation_TC_sec_SRPC_complex)
   KLMA 90009 peptide -> KLMA 90009 translocate 1  (cytoplasm)

14801. KLMA_90009 signal peptide recognition (KLMA_90009_co_translation_TC_sec_SRC_complex)
   KLMA 90009 translocate 1 -> KLMA 90009 translocate 2  (cytoplasm)

14802. Biding of KLMA_90009-SRPC-SRC to the translocator SEC61C SRCPC and SRC dissociation (KLMA_90009_co_translation_TC_sec_SEC61C_complex)
   2 H2O + 2 GTP + KLMA 90009 translocate 2 -> H+ + 2 phosphate + 2 GDP + KLMA 90009 translocate 3  (cytoplasm)

14803. Biding of KLMA_90009-SRPC-SRC to the translocator SEC61C alternative SRCPC and SRC dissociation (KLMA_90009_co_translation_TC_sec_SSH1C_complex)
   2 H2O + 2 GTP + KLMA 90009 translocate 2 -> H+ + 2 phosphate + 2 GDP + KLMA 90009 translocate 3  (cytoplasm)

14804. KLMA_90010 signal peptide recognition (KLMA_90010_co_translation_TC_sec_SRPC_complex)
   KLMA 90010 peptide -> KLMA 90010 translocate 1  (cytoplasm)

14805. KLMA_90010 signal peptide recognition (KLMA_90010_co_translation_TC_sec_SRC_complex)
   KLMA 90010 translocate 1 -> KLMA 90010 translocate 2  (cytoplasm)

14806. Biding of KLMA_90010-SRPC-SRC to the translocator SEC61C SRCPC and SRC dissociation (KLMA_90010_co_translation_TC_sec_SEC61C_complex)
   2 H2O + 2 GTP + KLMA 90010 translocate 2 -> H+ + 2 phosphate + 2 GDP + KLMA 90010 translocate 3  (cytoplasm)

14807. Biding of KLMA_90010-SRPC-SRC to the translocator SEC61C alternative SRCPC and SRC dissociation (KLMA_90010_co_translation_TC_sec_SSH1C_complex)
   2 H2O + 2 GTP + KLMA 90010 translocate 2 -> H+ + 2 phosphate + 2 GDP + KLMA 90010 translocate 3  (cytoplasm)

14808. KLMA_90011 signal peptide recognition (KLMA_90011_co_translation_TC_sec_SRPC_complex)
   KLMA 90011 peptide -> KLMA 90011 translocate 1  (cytoplasm)

14809. KLMA_90011 signal peptide recognition (KLMA_90011_co_translation_TC_sec_SRC_complex)
   KLMA 90011 translocate 1 -> KLMA 90011 translocate 2  (cytoplasm)

14810. Biding of KLMA_90011-SRPC-SRC to the translocator SEC61C SRCPC and SRC dissociation (KLMA_90011_co_translation_TC_sec_SEC61C_complex)
   2 H2O + 2 GTP + KLMA 90011 translocate 2 -> H+ + 2 phosphate + 2 GDP + KLMA 90011 translocate 3  (cytoplasm)

14811. Biding of KLMA_90011-SRPC-SRC to the translocator SEC61C alternative SRCPC and SRC dissociation (KLMA_90011_co_translation_TC_sec_SSH1C_complex)
   2 H2O + 2 GTP + KLMA 90011 translocate 2 -> H+ + 2 phosphate + 2 GDP + KLMA 90011 translocate 3  (cytoplasm)

14812. KLMA_90012 signal peptide recognition (KLMA_90012_co_translation_TC_sec_SRPC_complex)
   KLMA 90012 peptide -> KLMA 90012 translocate 1  (cytoplasm)

14813. KLMA_90012 signal peptide recognition (KLMA_90012_co_translation_TC_sec_SRC_complex)
   KLMA 90012 translocate 1 -> KLMA 90012 translocate 2  (cytoplasm)

14814. Biding of KLMA_90012-SRPC-SRC to the translocator SEC61C SRCPC and SRC dissociation (KLMA_90012_co_translation_TC_sec_SEC61C_complex)
   2 H2O + 2 GTP + KLMA 90012 translocate 2 -> H+ + 2 phosphate + 2 GDP + KLMA 90012 translocate 3  (cytoplasm)

14815. Biding of KLMA_90012-SRPC-SRC to the translocator SEC61C alternative SRCPC and SRC dissociation (KLMA_90012_co_translation_TC_sec_SSH1C_complex)
   2 H2O + 2 GTP + KLMA 90012 translocate 2 -> H+ + 2 phosphate + 2 GDP + KLMA 90012 translocate 3  (cytoplasm)

14816. r_KLMA_10437_peptide_translation
   741 ATP + 1482 H2O + 741 GTP + 26 Val-tRNA(Val) + 24 Ile-tRNA(Ile) + 34 Leu-tRNA(Leu) + 5 Trp-tRNA(Trp) + 5 Met-tRNA(Met) + 3 Cys-tRNA(Cys) + 6 His-tRNA(His) + 21 Tyr-tRNA(Tyr) + 19 Ala-tRNA(Ala) + 11 Asn-tRNA(Asn) + 11 Gln-tRNA(Gln) + 31 Gly-tRNA(Gly) + 29 Lys-tRNA(Lys) + 15 Phe-tRNA(Phe) + 19 Pro-tRNA(Pro) + 28 Ser-tRNA(Ser) + 20 Thr-tRNA(Thr) + 22 Asp-tRNA(Asp) + 18 s_0428 + 23 s_0748 -> 1482 H+ + 741 ADP + 1482 phosphate + 741 GDP + 26 tRNA(Val), cytoplasmic + 24 tRNA(Ile), cytoplasmic + 34 tRNA(Leu), cytoplasmic + 5 tRNA(Trp), cytoplasmic + 5 tRNA(Met), cytoplasmic + 3 tRNA(Cys), cytoplasmic + 6 tRNA(His), cytoplasmic + 21 tRNA(Tyr), cytoplasmic + 19 tRNA(Ala), cytoplasmic + 11 tRNA(Asn), cytoplasmic + 11 tRNA(Gln), cytoplasmic + 31 tRNA(Gly), cytoplasmic + 29 tRNA(Lys), cytoplasmic + 15 tRNA(Phe), cytoplasmic + 19 tRNA(Pro), cytoplasmic + 28 tRNA(Ser), cytoplasmic + 20 tRNA(Thr), cytoplasmic + 22 tRNA(Asp), cytoplasmic + KLMA 10437 peptide + 18 s_1583 + 23 s_1591  (cytoplasm)

14817. r_KLMA_10439_peptide_translation
   1085 ATP + 2170 H2O + 1085 GTP + 28 Val-tRNA(Val) + 33 Ile-tRNA(Ile) + 51 Leu-tRNA(Leu) + 6 Trp-tRNA(Trp) + 13 Met-tRNA(Met) + 5 Cys-tRNA(Cys) + 12 His-tRNA(His) + 25 Tyr-tRNA(Tyr) + 21 Ala-tRNA(Ala) + 38 Asn-tRNA(Asn) + 16 Gln-tRNA(Gln) + 35 Gly-tRNA(Gly) + 52 Lys-tRNA(Lys) + 29 Phe-tRNA(Phe) + 21 Pro-tRNA(Pro) + 48 Ser-tRNA(Ser) + 28 Thr-tRNA(Thr) + 28 Asp-tRNA(Asp) + 24 s_0428 + 29 s_0748 -> 2170 H+ + 1085 ADP + 2170 phosphate + 1085 GDP + 28 tRNA(Val), cytoplasmic + 33 tRNA(Ile), cytoplasmic + 51 tRNA(Leu), cytoplasmic + 6 tRNA(Trp), cytoplasmic + 13 tRNA(Met), cytoplasmic + 5 tRNA(Cys), cytoplasmic + 12 tRNA(His), cytoplasmic + 25 tRNA(Tyr), cytoplasmic + 21 tRNA(Ala), cytoplasmic + 38 tRNA(Asn), cytoplasmic + 16 tRNA(Gln), cytoplasmic + 35 tRNA(Gly), cytoplasmic + 52 tRNA(Lys), cytoplasmic + 29 tRNA(Phe), cytoplasmic + 21 tRNA(Pro), cytoplasmic + 48 tRNA(Ser), cytoplasmic + 28 tRNA(Thr), cytoplasmic + 28 tRNA(Asp), cytoplasmic + KLMA 10439 peptide + 24 s_1583 + 29 s_1591  (cytoplasm)

14818. r_KLMA_10458_peptide_translation
   809 ATP + 1618 H2O + 809 GTP + 22 Val-tRNA(Val) + 25 Ile-tRNA(Ile) + 27 Leu-tRNA(Leu) + 8 Trp-tRNA(Trp) + 7 Met-tRNA(Met) + 4 His-tRNA(His) + 25 Tyr-tRNA(Tyr) + 30 Ala-tRNA(Ala) + 23 Asn-tRNA(Asn) + 12 Gln-tRNA(Gln) + 33 Gly-tRNA(Gly) + 33 Lys-tRNA(Lys) + 17 Phe-tRNA(Phe) + 24 Pro-tRNA(Pro) + 17 Ser-tRNA(Ser) + 21 Thr-tRNA(Thr) + 20 Asp-tRNA(Asp) + 21 s_0428 + 35 s_0748 -> 1618 H+ + 809 ADP + 1618 phosphate + 809 GDP + 22 tRNA(Val), cytoplasmic + 25 tRNA(Ile), cytoplasmic + 27 tRNA(Leu), cytoplasmic + 8 tRNA(Trp), cytoplasmic + 7 tRNA(Met), cytoplasmic + 4 tRNA(His), cytoplasmic + 25 tRNA(Tyr), cytoplasmic + 30 tRNA(Ala), cytoplasmic + 23 tRNA(Asn), cytoplasmic + 12 tRNA(Gln), cytoplasmic + 33 tRNA(Gly), cytoplasmic + 33 tRNA(Lys), cytoplasmic + 17 tRNA(Phe), cytoplasmic + 24 tRNA(Pro), cytoplasmic + 17 tRNA(Ser), cytoplasmic + 21 tRNA(Thr), cytoplasmic + 20 tRNA(Asp), cytoplasmic + KLMA 10458 peptide + 21 s_1583 + 35 s_1591  (cytoplasm)

14819. r_KLMA_10462_peptide_translation
   877 ATP + 1754 H2O + 877 GTP + 32 Val-tRNA(Val) + 22 Ile-tRNA(Ile) + 45 Leu-tRNA(Leu) + 5 Trp-tRNA(Trp) + 8 Met-tRNA(Met) + Cys-tRNA(Cys) + 8 His-tRNA(His) + 11 Tyr-tRNA(Tyr) + 55 Ala-tRNA(Ala) + 22 Asn-tRNA(Asn) + 11 Gln-tRNA(Gln) + 36 Gly-tRNA(Gly) + 36 Lys-tRNA(Lys) + 13 Phe-tRNA(Phe) + 15 Pro-tRNA(Pro) + 32 Ser-tRNA(Ser) + 19 Thr-tRNA(Thr) + 26 Asp-tRNA(Asp) + 12 s_0428 + 29 s_0748 -> 1754 H+ + 877 ADP + 1754 phosphate + 877 GDP + 32 tRNA(Val), cytoplasmic + 22 tRNA(Ile), cytoplasmic + 45 tRNA(Leu), cytoplasmic + 5 tRNA(Trp), cytoplasmic + 8 tRNA(Met), cytoplasmic + tRNA(Cys), cytoplasmic + 8 tRNA(His), cytoplasmic + 11 tRNA(Tyr), cytoplasmic + 55 tRNA(Ala), cytoplasmic + 22 tRNA(Asn), cytoplasmic + 11 tRNA(Gln), cytoplasmic + 36 tRNA(Gly), cytoplasmic + 36 tRNA(Lys), cytoplasmic + 13 tRNA(Phe), cytoplasmic + 15 tRNA(Pro), cytoplasmic + 32 tRNA(Ser), cytoplasmic + 19 tRNA(Thr), cytoplasmic + 26 tRNA(Asp), cytoplasmic + KLMA 10462 peptide + 12 s_1583 + 29 s_1591  (cytoplasm)

14820. r_KLMA_10464_peptide_translation
   851 ATP + 1702 H2O + 851 GTP + 36 Val-tRNA(Val) + 24 Ile-tRNA(Ile) + 34 Leu-tRNA(Leu) + 10 Trp-tRNA(Trp) + 4 Met-tRNA(Met) + 4 Cys-tRNA(Cys) + 10 His-tRNA(His) + 20 Tyr-tRNA(Tyr) + 33 Ala-tRNA(Ala) + 20 Asn-tRNA(Asn) + 25 Gln-tRNA(Gln) + 28 Gly-tRNA(Gly) + 20 Lys-tRNA(Lys) + 16 Phe-tRNA(Phe) + 25 Pro-tRNA(Pro) + 26 Ser-tRNA(Ser) + 24 Thr-tRNA(Thr) + 24 Asp-tRNA(Asp) + 18 s_0428 + 24 s_0748 -> 1702 H+ + 851 ADP + 1702 phosphate + 851 GDP + 36 tRNA(Val), cytoplasmic + 24 tRNA(Ile), cytoplasmic + 34 tRNA(Leu), cytoplasmic + 10 tRNA(Trp), cytoplasmic + 4 tRNA(Met), cytoplasmic + 4 tRNA(Cys), cytoplasmic + 10 tRNA(His), cytoplasmic + 20 tRNA(Tyr), cytoplasmic + 33 tRNA(Ala), cytoplasmic + 20 tRNA(Asn), cytoplasmic + 25 tRNA(Gln), cytoplasmic + 28 tRNA(Gly), cytoplasmic + 20 tRNA(Lys), cytoplasmic + 16 tRNA(Phe), cytoplasmic + 25 tRNA(Pro), cytoplasmic + 26 tRNA(Ser), cytoplasmic + 24 tRNA(Thr), cytoplasmic + 24 tRNA(Asp), cytoplasmic + KLMA 10464 peptide + 18 s_1583 + 24 s_1591  (cytoplasm)

14821. r_KLMA_10468_peptide_translation
   987 ATP + 1974 H2O + 987 GTP + 30 Val-tRNA(Val) + 36 Ile-tRNA(Ile) + 44 Leu-tRNA(Leu) + 8 Trp-tRNA(Trp) + 10 Met-tRNA(Met) + 5 Cys-tRNA(Cys) + 11 His-tRNA(His) + 15 Tyr-tRNA(Tyr) + 50 Ala-tRNA(Ala) + 20 Asn-tRNA(Asn) + 15 Gln-tRNA(Gln) + 53 Gly-tRNA(Gly) + 32 Lys-tRNA(Lys) + 20 Phe-tRNA(Phe) + 21 Pro-tRNA(Pro) + 27 Ser-tRNA(Ser) + 18 Thr-tRNA(Thr) + 29 Asp-tRNA(Asp) + 20 s_0428 + 29 s_0748 -> 1974 H+ + 987 ADP + 1974 phosphate + 987 GDP + 30 tRNA(Val), cytoplasmic + 36 tRNA(Ile), cytoplasmic + 44 tRNA(Leu), cytoplasmic + 8 tRNA(Trp), cytoplasmic + 10 tRNA(Met), cytoplasmic + 5 tRNA(Cys), cytoplasmic + 11 tRNA(His), cytoplasmic + 15 tRNA(Tyr), cytoplasmic + 50 tRNA(Ala), cytoplasmic + 20 tRNA(Asn), cytoplasmic + 15 tRNA(Gln), cytoplasmic + 53 tRNA(Gly), cytoplasmic + 32 tRNA(Lys), cytoplasmic + 20 tRNA(Phe), cytoplasmic + 21 tRNA(Pro), cytoplasmic + 27 tRNA(Ser), cytoplasmic + 18 tRNA(Thr), cytoplasmic + 29 tRNA(Asp), cytoplasmic + KLMA 10468 peptide + 20 s_1583 + 29 s_1591  (cytoplasm)

14822. r_KLMA_10475_peptide_translation
   1019 ATP + 2038 H2O + 1019 GTP + 41 Val-tRNA(Val) + 39 Ile-tRNA(Ile) + 51 Leu-tRNA(Leu) + 9 Trp-tRNA(Trp) + 20 Met-tRNA(Met) + 15 Cys-tRNA(Cys) + 6 His-tRNA(His) + 25 Tyr-tRNA(Tyr) + 32 Ala-tRNA(Ala) + 24 Asn-tRNA(Asn) + 11 Gln-tRNA(Gln) + 42 Gly-tRNA(Gly) + 25 Lys-tRNA(Lys) + 31 Phe-tRNA(Phe) + 16 Pro-tRNA(Pro) + 43 Ser-tRNA(Ser) + 22 Thr-tRNA(Thr) + 15 Asp-tRNA(Asp) + 16 s_0428 + 26 s_0748 -> 2038 H+ + 1019 ADP + 2038 phosphate + 1019 GDP + 41 tRNA(Val), cytoplasmic + 39 tRNA(Ile), cytoplasmic + 51 tRNA(Leu), cytoplasmic + 9 tRNA(Trp), cytoplasmic + 20 tRNA(Met), cytoplasmic + 15 tRNA(Cys), cytoplasmic + 6 tRNA(His), cytoplasmic + 25 tRNA(Tyr), cytoplasmic + 32 tRNA(Ala), cytoplasmic + 24 tRNA(Asn), cytoplasmic + 11 tRNA(Gln), cytoplasmic + 42 tRNA(Gly), cytoplasmic + 25 tRNA(Lys), cytoplasmic + 31 tRNA(Phe), cytoplasmic + 16 tRNA(Pro), cytoplasmic + 43 tRNA(Ser), cytoplasmic + 22 tRNA(Thr), cytoplasmic + 15 tRNA(Asp), cytoplasmic + KLMA 10475 peptide + 16 s_1583 + 26 s_1591  (cytoplasm)

14823. r_KLMA_10481_peptide_translation
   833 ATP + 1666 H2O + 833 GTP + 30 Val-tRNA(Val) + 22 Ile-tRNA(Ile) + 43 Leu-tRNA(Leu) + 3 Trp-tRNA(Trp) + 12 Met-tRNA(Met) + 3 Cys-tRNA(Cys) + 8 His-tRNA(His) + 18 Tyr-tRNA(Tyr) + 17 Ala-tRNA(Ala) + 19 Asn-tRNA(Asn) + 20 Gln-tRNA(Gln) + 23 Gly-tRNA(Gly) + 20 Lys-tRNA(Lys) + 23 Phe-tRNA(Phe) + 18 Pro-tRNA(Pro) + 42 Ser-tRNA(Ser) + 21 Thr-tRNA(Thr) + 35 Asp-tRNA(Asp) + 18 s_0428 + 21 s_0748 -> 1666 H+ + 833 ADP + 1666 phosphate + 833 GDP + 30 tRNA(Val), cytoplasmic + 22 tRNA(Ile), cytoplasmic + 43 tRNA(Leu), cytoplasmic + 3 tRNA(Trp), cytoplasmic + 12 tRNA(Met), cytoplasmic + 3 tRNA(Cys), cytoplasmic + 8 tRNA(His), cytoplasmic + 18 tRNA(Tyr), cytoplasmic + 17 tRNA(Ala), cytoplasmic + 19 tRNA(Asn), cytoplasmic + 20 tRNA(Gln), cytoplasmic + 23 tRNA(Gly), cytoplasmic + 20 tRNA(Lys), cytoplasmic + 23 tRNA(Phe), cytoplasmic + 18 tRNA(Pro), cytoplasmic + 42 tRNA(Ser), cytoplasmic + 21 tRNA(Thr), cytoplasmic + 35 tRNA(Asp), cytoplasmic + KLMA 10481 peptide + 18 s_1583 + 21 s_1591  (cytoplasm)

14824. r_KLMA_10483_peptide_translation
   1509 ATP + 3018 H2O + 1509 GTP + 50 Val-tRNA(Val) + 37 Ile-tRNA(Ile) + 71 Leu-tRNA(Leu) + 13 Trp-tRNA(Trp) + 10 Met-tRNA(Met) + 10 Cys-tRNA(Cys) + 17 His-tRNA(His) + 37 Tyr-tRNA(Tyr) + 54 Ala-tRNA(Ala) + 44 Asn-tRNA(Asn) + 28 Gln-tRNA(Gln) + 41 Gly-tRNA(Gly) + 53 Lys-tRNA(Lys) + 29 Phe-tRNA(Phe) + 31 Pro-tRNA(Pro) + 60 Ser-tRNA(Ser) + 39 Thr-tRNA(Thr) + 44 Asp-tRNA(Asp) + 30 s_0428 + 56 s_0748 -> 3018 H+ + 1509 ADP + 3018 phosphate + 1509 GDP + 50 tRNA(Val), cytoplasmic + 37 tRNA(Ile), cytoplasmic + 71 tRNA(Leu), cytoplasmic + 13 tRNA(Trp), cytoplasmic + 10 tRNA(Met), cytoplasmic + 10 tRNA(Cys), cytoplasmic + 17 tRNA(His), cytoplasmic + 37 tRNA(Tyr), cytoplasmic + 54 tRNA(Ala), cytoplasmic + 44 tRNA(Asn), cytoplasmic + 28 tRNA(Gln), cytoplasmic + 41 tRNA(Gly), cytoplasmic + 53 tRNA(Lys), cytoplasmic + 29 tRNA(Phe), cytoplasmic + 31 tRNA(Pro), cytoplasmic + 60 tRNA(Ser), cytoplasmic + 39 tRNA(Thr), cytoplasmic + 44 tRNA(Asp), cytoplasmic + KLMA 10483 peptide + 30 s_1583 + 56 s_1591  (cytoplasm)

14825. r_KLMA_10488_peptide_translation
   493 ATP + 986 H2O + 493 GTP + 18 Val-tRNA(Val) + 15 Ile-tRNA(Ile) + 24 Leu-tRNA(Leu) + Trp-tRNA(Trp) + 9 Met-tRNA(Met) + 3 Cys-tRNA(Cys) + 7 His-tRNA(His) + 6 Tyr-tRNA(Tyr) + 16 Ala-tRNA(Ala) + 7 Asn-tRNA(Asn) + 9 Gln-tRNA(Gln) + 13 Gly-tRNA(Gly) + 16 Lys-tRNA(Lys) + 8 Phe-tRNA(Phe) + 10 Pro-tRNA(Pro) + 17 Ser-tRNA(Ser) + 12 Thr-tRNA(Thr) + 13 Asp-tRNA(Asp) + 19 s_0428 + 23 s_0748 -> 986 H+ + 493 ADP + 986 phosphate + 493 GDP + 18 tRNA(Val), cytoplasmic + 15 tRNA(Ile), cytoplasmic + 24 tRNA(Leu), cytoplasmic + tRNA(Trp), cytoplasmic + 9 tRNA(Met), cytoplasmic + 3 tRNA(Cys), cytoplasmic + 7 tRNA(His), cytoplasmic + 6 tRNA(Tyr), cytoplasmic + 16 tRNA(Ala), cytoplasmic + 7 tRNA(Asn), cytoplasmic + 9 tRNA(Gln), cytoplasmic + 13 tRNA(Gly), cytoplasmic + 16 tRNA(Lys), cytoplasmic + 8 tRNA(Phe), cytoplasmic + 10 tRNA(Pro), cytoplasmic + 17 tRNA(Ser), cytoplasmic + 12 tRNA(Thr), cytoplasmic + 13 tRNA(Asp), cytoplasmic + KLMA 10488 peptide + 19 s_1583 + 23 s_1591  (cytoplasm)